One subsystem of MGYG000313469.gff (ParkinsonLab/ChickenGIT_modeling), a genome-scale metabolic model of an organism or community that the file does not name: 8 reactions and 2 genes.

- H2O + NAD + p-Hydroxybenzaldehyde ⇌ 2 H+ + NADH + 4-Hydroxybenzoate in the cytosol. 4-hydroxybenzaldehyde:NAD+ oxidoreductase (EC 1.2.1.28), encoded by MGYG000313469_14_10691_9414.
- H2O + NAD + Benzaldehyde ⇌ 2 H+ + NADH + Benzoate in the cytosol. Benzaldehyde:NAD+ oxidoreductase (EC 1.2.1.28), encoded by MGYG000313469_14_10691_9414.
- NAD + 2-phenylethanol ⇌ H+ + NADH + alpha-Tolualdehyde in the cytosol. Phenylethylalcohol:NAD+ oxidoreductase (EC 1.1.1.1), encoded by MGYG000313469_40_12112_9524.
- NAD + Tyrosol ⇌ H+ + NADH + 4-Hydroxyphenylacetaldehyde in the cytosol. 4-Hydroxyphenylethanol:NAD+ oxidoreductase (EC 1.1.1.1), encoded by MGYG000313469_40_12112_9524.
- H2O + NADP + p-Tolualdehyde ⇌ 2 H+ + NADPH + Toluate in the cytosol. p-Methylbenzaldehyde:NADP+ oxidoreductase (EC 1.2.1.7), encoded by MGYG000313469_14_10691_9414.
- H2O + NADP + o-Tolualdehyde ⇌ 2 H+ + NADPH + o-Toluate in the cytosol. rxn03934 (EC 1.2.1.7), encoded by MGYG000313469_14_10691_9414.
- H2O + NADP + m-Tolualdehyde ⇌ 2 H+ + NADPH + m-toluate in the cytosol. rxn03935 (EC 1.2.1.7), encoded by MGYG000313469_14_10691_9414.
- H2O + NAD + 3-Hydroxybenzaldehyde ⇌ 2 H+ + NADH + 3-Hydroxybenzoate in the cytosol. 3-hydroxybenzaldehyde:NAD+ oxidoreductase (EC 1.2.1.28), encoded by MGYG000313469_14_10691_9414.

Subsystem: 1,3-dimethylbenzene degradation to 3-methylbenzoate